Path2Models BMID000000141797: Fatty acid degradation
Organism: Streptococcus uberis (strain ATCC BAA-854 / 0140J)
8 reactions and 13 genes.
The model assigns no subsystems; reactions are grouped by the KEGG pathway of their KEGG reaction, so a group may be only a fragment of its pathway. Arrows are two-way because the pipeline did not curate directions.

reaction | equation | compartment | EC | gene rule | PMID
butanoyl-CoA:acetyl-CoA C-butanoyltransferase | CoA + 3-oxohexanoyl-CoA ⇌ acetyl-CoA(4-) + butanoyl-CoA | intracellular | 2.3.1.155, 2.3.1.16, 2.3.1.9 | SUB1394 or SUB1804 | -
Acetyl-CoA:acetyl-CoA C-acetyltransferase | CoA + acetoacetyl-CoA(4-) ⇌ 2 acetyl-CoA(4-) | intracellular | 2.3.1.16, 2.3.1.9 | SUB1394 or SUB1804 | -
primary_alcohol:NAD+ oxidoreductase | H(+) + NADH(2-) + aldehyde ⇌ NAD(+) + a primary alcohol | intracellular | 1.1.1.1, 1.1.1.71 | SUB0063 or SUB0101 or SUB1076 or MetaCyc_GJ7D_1114_MONOMER or MetaCyc_GJ7D_82_MONOMER | -
(S)-3-Hydroxybutanoyl-CoA:NAD+ oxidoreductase | H(+) + NADH(2-) + acetoacetyl-CoA(4-) ⇌ (S)-3-hydroxybutanoyl-CoA(4-) + NAD(+) | intracellular | 1.1.1.157, 1.1.1.211, 1.1.1.35 | SUB1806 | -
(S)-3-Hydroxybutanoyl-CoA hydro-lyase | H2O + crotonoyl-CoA(4-) ⇌ (S)-3-hydroxybutanoyl-CoA(4-) | intracellular | 4.2.1.-, 4.2.1.116, 4.2.1.17, 4.2.1.55 | MetaCyc_GJ7D_1543_MONOMER or MetaCyc_GJ7D_1840_MONOMER | -
Glutaryl-CoA:(acceptor) 2,3-oxidoreductase (decarboxylating) | H(+) + CO(2) + crotonoyl-CoA(4-) + FADH2 ⇌ 2 H(+) + glutaryl-CoA(5-) + FAD | intracellular | 1.3.8.6, 1.3.99.7 | SUB1805 | -
Palmitate:CoA ligase (AMP-forming) | diphosphate(3-) + AMP + palmitoyl-CoA ⇌ palmitate + CoA + ATP | intracellular | 6.2.1.12, 6.2.1.3 | SUB1802 or MetaCyc_GJ7D_1839_MONOMER | -
(S)-Hydroxydecanoyl-CoA hydro-lyase | H2O + trans-dec-2-enoyl-CoA ⇌ (S)-3-hydroxydecanoyl-CoA | intracellular | 4.2.1.17, 4.2.1.74 | MetaCyc_GJ7D_1543_MONOMER or MetaCyc_GJ7D_1840_MONOMER | -